Cardiolipin Biosynthesis CL(18:1(9Z)/20:5(5Z,8Z,11Z,14Z,17Z)/20:3(11Z,14Z,17Z)/16:0) (SMP0654739)

Organism: Rattus norvegicus
Category: Metabolite Pathway / Metabolic
Propagated by homology from SMP021

Summary:
Cardiolipin (CL) is an important component of the inner mitochondrial membrane where it constitutes about 20% of the total lipid composition. It is essential for the optimal function of numerous enzymes that are involved in mitochondrial energy metabolism (Wikipedia). Cardiolipin biosynthesis occurs mainly in the mitochondria, but there also exists an alternative synthesis route for CDP-diacylglycerol that takes place in the endoplasmic reticulum. This second route may supplement this pathway. All membrane-localized enzymes are coloured dark green in the image. First, dihydroxyacetone phosphate (or glycerone phosphate) from glycolysis is used by the cytosolic enzyme glycerol-3-phosphate dehydrogenase [NAD(+)] to synthesize sn-glycerol 3-phosphate. Second, the mitochondrial outer membrane enzyme glycerol-3-phosphate acyltransferase esterifies an acyl-group to the sn-1 position of sn-glycerol 3-phosphate to form 1-acyl-sn-glycerol 3-phosphate (lysophosphatidic acid or LPA). Third, the enzyme 1-acyl-sn-glycerol-3-phosphate acyltransferase converts LPA into phosphatidic acid (PA or 1,2-diacyl-sn-glycerol 3-phosphate) by esterifying an acyl-group to the sn-2 position of the glycerol backbone. PA is then transferred to the inner mitochondrial membrane to continue cardiolipin synthesis. Fourth, magnesium-dependent phosphatidate cytidylyltransferase catalyzes the conversion of PA into CDP-diacylglycerol. Fifth, CDP-diacylglycerol--glycerol-3-phosphate 3-phosphatidyltransferase synthesizes phosphatidylglycerophosphate (PGP). Sixth, phosphatidylglycerophosphatase and protein-tyrosine phosphatase dephosphorylates PGP to form phosphatidylglycerol (PG). Last, cardiolipin synthase catalyzes the synthesis of cardiolipin by transferring a phosphatidyl group from a second CDP-diacylglycerol to PG. It requires a divalent metal cation cofactor.

References:
PMID 15057822, PMID 22673903, PMID 15489334, PMID 15632090